One subsystem of BiGGr 562_45680, a genome-scale metabolic model of Escherichia coli (genome 562.45680): 301 reactions and 270 genes (part 2 of 2).
The model file names no subsystems; reactions are grouped by the subsystem or pathway that their identifiers have in BiGG, VMH, KEGG or MetaCyc, so a group may be only a fragment of its pathway.

reaction | equation | compartment | EC | gene rule | PMID
Na+/myo-inositol symporter (periplasm) | myo-inositol [periplasm] + sodium(1+) [periplasm] -> myo-inositol [cytosol] + sodium(1+) [cytosol] | several | - | GJBCPOIP_01448 | -
L-methionine R-oxide transport via ABC system (periplasm) | ATP(4-) [cytosol] + H2O [cytosol] + L-methionine (R)-S-oxide [periplasm] -> ADP(3-) [cytosol] + hydron [cytosol] + L-methionine (R)-S-oxide [cytosol] + phosphate [cytosol] | several | - | - | -
methanesulfonate transport via ABC system (periplasm) | ATP(4-) [cytosol] + H2O [cytosol] + methanesulfonate [periplasm] -> ADP(3-) [cytosol] + hydron [cytosol] + methanesulfonate [cytosol] + phosphate [cytosol] | several | - | GJBCPOIP_04311 and GJBCPOIP_04308 and GJBCPOIP_04310 | -
maltose transport via ABC system (periplasm) | ATP(4-) [cytosol] + H2O [cytosol] + maltose [periplasm] -> ADP(3-) [cytosol] + hydron [cytosol] + maltose [cytosol] + phosphate [cytosol] | several | 3.6.3.19 | GJBCPOIP_01085 and GJBCPOIP_01082 and GJBCPOIP_01086 and GJBCPOIP_01084 | -
Mannose-6-phosphate transport via phosphate antiport (periplasm) | alpha-D-mannose 6-phosphate(2-) [periplasm] + 2 phosphate [cytosol] -> alpha-D-mannose 6-phosphate(2-) [cytosol] + 2 phosphate [periplasm] | several | - | GJBCPOIP_01462 | -
2-O-alpha-mannosyl-D-glycerate transport via PEP:Pyr PTS (periplasm) | 2-(alpha-D-mannosyl)-D-glycerate [periplasm] + phosphonatoenolpyruvate [cytosol] -> 2-O-(6-phospho-alpha-D-mannosyl)-D-glycerate [cytosol] + pyruvate [cytosol] | several | - | GJBCPOIP_02766 and GJBCPOIP_04558 and GJBCPOIP_02765 | -
Cobinamide transport via ABC system (uptake, periplasm) | ATP(4-) [cytosol] + cobinamide [periplasm] + H2O [cytosol] -> ADP(3-) [cytosol] + cobinamide [cytosol] + hydron [cytosol] + phosphate [cytosol] | several | 3.6.3.33 | GJBCPOIP_03506 and GJBCPOIP_00561 and GJBCPOIP_03508 | -
mannitol transport via PEP:Pyr PTS (periplasm) | D-mannitol [periplasm] + phosphonatoenolpyruvate [cytosol] -> D-mannitol 1-phosphate(2-) [cytosol] + pyruvate [cytosol] | several | - | (GJBCPOIP_02766 and GJBCPOIP_01531 and GJBCPOIP_02765) or (GJBCPOIP_02766 and GJBCPOIP_02204 and GJBCPOIP_02205 and GJBCPOIP_02765) or (GJBCPOIP_02766 and GJBCPOIP_02463 and GJBCPOIP_02465 and GJBCPOIP_02464 and GJBCPOIP_02765) | -
NMN permease (periplasm) | NMN(-) [periplasm] -> NMN(-) [cytosol] | several | - | GJBCPOIP_04537 | -
Pantothenate sodium symporter (periplasm) | sodium(1+) [periplasm] + (R)-pantothenate [periplasm] -> sodium(1+) [cytosol] + (R)-pantothenate [cytosol] | several | - | GJBCPOIP_01872 | -
L-proline transport via ABC system (periplasm) | ATP(4-) [cytosol] + H2O [cytosol] + L-proline [periplasm] -> ADP(3-) [cytosol] + hydron [cytosol] + phosphate [cytosol] + L-proline [cytosol] | several | - | GJBCPOIP_02489 and GJBCPOIP_02488 and GJBCPOIP_02487 | -
Na+/Proline-L symporter (periplasm) | sodium(1+) [periplasm] + L-proline [periplasm] -> sodium(1+) [cytosol] + L-proline [cytosol] | several | - | GJBCPOIP_04229 | -
putrescine transport via ABC system (periplasm) | ATP(4-) [cytosol] + H2O [cytosol] + 1,4-butanediammonium [periplasm] -> ADP(3-) [cytosol] + hydron [cytosol] + phosphate [cytosol] + 1,4-butanediammonium [cytosol] | several | 3.6.3.31 | (GJBCPOIP_04390 and GJBCPOIP_04389 and GJBCPOIP_04387 and GJBCPOIP_04388) or (GJBCPOIP_03806 and GJBCPOIP_03804 and GJBCPOIP_03805 and GJBCPOIP_03803) or (GJBCPOIP_04130 and GJBCPOIP_04129 and GJBCPOIP_04131 and GJBCPOIP_04132) | -
Adenosylcobalamin transport via ABC system (periplasm) | cobamamide [periplasm] + ATP(4-) [cytosol] + H2O [cytosol] -> cobamamide [cytosol] + ADP(3-) [cytosol] + hydron [cytosol] + phosphate [cytosol] | several | - | GJBCPOIP_03508 and GJBCPOIP_00561 and GJBCPOIP_03506 | -
L-carnitine transport via ABC system (periplasm) | ATP(4-) [cytosol] + (R)-carnitine [periplasm] + H2O [cytosol] -> ADP(3-) [cytosol] + (R)-carnitine [cytosol] + hydron [cytosol] + phosphate [cytosol] | several | - | GJBCPOIP_02487 and GJBCPOIP_02489 and GJBCPOIP_02488 | -
crotonobetaine transport via ABC system (periplasm) | ATP(4-) [cytosol] + (E)-4-(trimethylammonio)but-2-enoate [periplasm] + H2O [cytosol] -> ADP(3-) [cytosol] + (E)-4-(trimethylammonio)but-2-enoate [cytosol] + hydron [cytosol] + phosphate [cytosol] | several | - | GJBCPOIP_02488 and GJBCPOIP_02489 and GJBCPOIP_02487 | -
D-ribose transport via ABC system (periplasm) | ATP(4-) [cytosol] + H2O [cytosol] + D-ribofuranose [periplasm] -> ADP(3-) [cytosol] + hydron [cytosol] + phosphate [cytosol] + D-ribofuranose [cytosol] | several | 3.6.3.17 | (GJBCPOIP_00854 and GJBCPOIP_00856 and GJBCPOIP_00855 and GJBCPOIP_00853) or (GJBCPOIP_01375 and GJBCPOIP_01374 and GJBCPOIP_01376 and GJBCPOIP_01377) | -
Glycerol-3-phosphate : phosphate antiporter (periplasm) | sn-glycerol 3-phosphate(2-) [periplasm] + phosphate [cytosol] -> sn-glycerol 3-phosphate(2-) [cytosol] + phosphate [periplasm] | several | - | GJBCPOIP_02927 | -
glycolate transport via sodium symport (periplasm) | glycolate [periplasm] + sodium(1+) [periplasm] -> glycolate [cytosol] + sodium(1+) [cytosol] | several | - | GJBCPOIP_01037 | -
glycerol transport via channel (periplasm) | glycerol [cytosol] <-> glycerol [periplasm] | several | - | GJBCPOIP_01196 | -
H2O transport via diffusion (periplasm) | H2O [periplasm] <-> H2O [cytosol] | several | - | GJBCPOIP_04369 | -
L-glutamine transport via ABC system (periplasm) | ATP(4-) [cytosol] + L-glutamine [periplasm] + H2O [cytosol] -> ADP(3-) [cytosol] + L-glutamine [cytosol] + hydron [cytosol] + phosphate [cytosol] | several | 3.6.3.21 | GJBCPOIP_04477 and GJBCPOIP_04479 and GJBCPOIP_04478 | -
L-glutamate transport via ABC system (periplasm) | ATP(4-) [cytosol] + L-glutamate(1-) [periplasm] + H2O [cytosol] -> ADP(3-) [cytosol] + L-glutamate(1-) [cytosol] + hydron [cytosol] + phosphate [cytosol] | several | 3.6.3.21 | GJBCPOIP_00017 and GJBCPOIP_00015 and GJBCPOIP_00016 and GJBCPOIP_00018 | -
L-histidine transport via ABC system (periplasm) | ATP(4-) [cytosol] + H2O [cytosol] + L-histidine zwitterion [periplasm] -> ADP(3-) [cytosol] + hydron [cytosol] + L-histidine zwitterion [cytosol] + phosphate [cytosol] | several | 3.6.3.21 | GJBCPOIP_02864 and GJBCPOIP_02865 and GJBCPOIP_02863 and GJBCPOIP_02862 | -
Na+/glutamate symport (periplasm) | L-glutamate(1-) [periplasm] + sodium(1+) [periplasm] -> L-glutamate(1-) [cytosol] + sodium(1+) [cytosol] | several | - | GJBCPOIP_01476 | -
Glyceraldehyde facilitated diffusion (periplasm) | D-glyceraldehyde [periplasm] <-> D-glyceraldehyde [cytosol] | several | - | GJBCPOIP_01196 | -
D-glucose transport via PEP:Pyr PTS (periplasm) | D-glucopyranose [periplasm] + phosphonatoenolpyruvate [cytosol] -> D-glucopyranose 6-phosphate(2-) [cytosol] + pyruvate [cytosol] | several | - | (GJBCPOIP_03599 and GJBCPOIP_02766 and GJBCPOIP_02764 and GJBCPOIP_02765) or (GJBCPOIP_04154 and GJBCPOIP_02765 and GJBCPOIP_02766 and GJBCPOIP_02764) or (GJBCPOIP_03403 and GJBCPOIP_02766 and GJBCPOIP_03404 and GJBCPOIP_03405 and GJBCPOIP_02765) | -
Urea transport via facilitate diffusion (periplasm) | carbamimidic acid [periplasm] <-> carbamimidic acid [cytosol] | several | - | GJBCPOIP_01196 | -
sn-Glycerol 3-phosphate transport via ABC system (periplasm) | ATP(4-) [cytosol] + sn-glycerol 3-phosphate(2-) [periplasm] + H2O [cytosol] -> ADP(3-) [cytosol] + sn-glycerol 3-phosphate(2-) [cytosol] + hydron [cytosol] + phosphate [cytosol] | several | 3.6.3.20 | GJBCPOIP_01694 and GJBCPOIP_01695 and GJBCPOIP_01693 and GJBCPOIP_01696 | -
D-galactose transport via ABC system (periplasm) | ATP(4-) [cytosol] + alpha-D-galactose [periplasm] + H2O [cytosol] -> ADP(3-) [cytosol] + alpha-D-galactose [cytosol] + hydron [cytosol] + phosphate [cytosol] | several | 3.6.3.17 | (GJBCPOIP_03018 and GJBCPOIP_03017 and GJBCPOIP_03016) or (GJBCPOIP_00856 and GJBCPOIP_00854 and GJBCPOIP_00855 and GJBCPOIP_00853) | -
arsenite efflux via ATP hydrolysis (periplasm) | arsenite(3-) [cytosol] + ATP(4-) [cytosol] + H2O [cytosol] -> ADP(3-) [cytosol] + arsenite(3-) [periplasm] + hydron [cytosol] + phosphate [cytosol] | several | 3.6.3.16 | GJBCPOIP_01646 | -
cellobiose transport via PEP:Pyr PTS | cellobiose [extracellular space] + phosphonatoenolpyruvate [cytosol] -> 6-phosphonato-beta-D-glucosyl-(1->4)-D-glucose(2-) [cytosol] + pyruvate [cytosol] | several | - | (GJBCPOIP_02452 and GJBCPOIP_02765 and GJBCPOIP_02766) or (GJBCPOIP_02765 and GJBCPOIP_03480 and GJBCPOIP_03481 and GJBCPOIP_03482 and GJBCPOIP_02766) | -
D-mannose transport via PEP:Pyr PTS (periplasm) | D-mannopyranose [periplasm] + phosphonatoenolpyruvate [cytosol] -> alpha-D-mannose 6-phosphate(2-) [cytosol] + pyruvate [cytosol] | several | - | GJBCPOIP_03403 and GJBCPOIP_03404 and GJBCPOIP_03405 and GJBCPOIP_02765 and GJBCPOIP_02766 | -
maltose transport via PEP:Pyr PTS (periplasm) | maltose [periplasm] + phosphonatoenolpyruvate [cytosol] -> alpha-maltose 6'-phosphate(2-) [cytosol] + pyruvate [cytosol] | several | - | GJBCPOIP_03599 and GJBCPOIP_02764 and GJBCPOIP_02766 and GJBCPOIP_02765 | -
D-cysteine uptake via ABC system (periplasm) | ATP(4-) [cytosol] + D-cysteine zwitterion [periplasm] + H2O [cytosol] -> ADP(3-) [cytosol] + D-cysteine zwitterion [cytosol] + hydron [cytosol] + phosphate [cytosol] | several | - | - | -
D-glucose transport via ABC system (periplasm) | ATP(4-) [cytosol] + D-glucopyranose [periplasm] + H2O [cytosol] -> ADP(3-) [cytosol] + D-glucopyranose [cytosol] + hydron [cytosol] + phosphate [cytosol] | several | 3.6.3.17 | GJBCPOIP_03017 and GJBCPOIP_03018 and GJBCPOIP_03016 | -
O-Acetyl-L-serine export via facilitated transport | O-acetyl-L-serine [cytosol] -> O-acetyl-L-serine [periplasm] | several | - | GJBCPOIP_02556 or GJBCPOIP_03704 | -
sn-glycerol-3-phosphoglycerol transport via ABC system (periplasm) | ATP(4-) [cytosol] + sn-glycero-3-phosphoglycerol(1-) [periplasm] + H2O [cytosol] -> ADP(3-) [cytosol] + sn-glycero-3-phosphoglycerol(1-) [cytosol] + hydron [cytosol] + phosphate [cytosol] | several | - | GJBCPOIP_01696 and GJBCPOIP_01695 and GJBCPOIP_01693 and GJBCPOIP_01694 | -
sn-glycerol-3-phosphoethanolamine transport via ABC system (periplasm) | ATP(4-) [cytosol] + 1-(sn-glycero-3-O-phosphonato)-1D-myo-inositol [periplasm] + H2O [cytosol] -> ADP(3-) [cytosol] + 1-(sn-glycero-3-O-phosphonato)-1D-myo-inositol [cytosol] + hydron [cytosol] + phosphate [cytosol] | several | - | GJBCPOIP_01696 and GJBCPOIP_01695 and GJBCPOIP_01693 and GJBCPOIP_01694 | -
sn-glycerol-3-phosphoserine transport via ABC system (periplasm) | ATP(4-) [cytosol] + sn-glycero-3-phosphoserine(1-) [periplasm] + H2O [cytosol] -> ADP(3-) [cytosol] + sn-glycero-3-phosphoserine(1-) [cytosol] + hydron [cytosol] + phosphate [cytosol] | several | - | GJBCPOIP_01696 and GJBCPOIP_01695 and GJBCPOIP_01693 and GJBCPOIP_01694 | -
phosphatidate transport via ABC system (n-C16:0, periplasm) | ATP(4-) [cytosol] + H2O [cytosol] + 1,2-dihexadecanoyl-sn-glycerol-3-phosphate(2-) [cytosol] -> ADP(3-) [cytosol] + hydron [cytosol] + 1,2-dihexadecanoyl-sn-glycerol-3-phosphate(2-) [periplasm] + phosphate [cytosol] | several | - | GJBCPOIP_04330 | -
D-alanyl-D-alanine (DalaDala) transport via ABC system (periplasm) | D-alanyl-D-alanine zwitterion [periplasm] + ATP(4-) [cytosol] + H2O [cytosol] -> ADP(3-) [cytosol] + D-alanyl-D-alanine zwitterion [cytosol] + hydron [cytosol] + phosphate [cytosol] | several | - | (GJBCPOIP_01598 and GJBCPOIP_01600 and GJBCPOIP_01599 and GJBCPOIP_01602 and GJBCPOIP_01601) or (GJBCPOIP_03759 and GJBCPOIP_03760 and GJBCPOIP_03763 and GJBCPOIP_03761 and GJBCPOIP_03762) | -
sn-glycerol-3-phosphoethanolamine transport via ABC system (periplasm) | ATP(4-) [cytosol] + glycerophosphatidylethanolamine [periplasm] + H2O [cytosol] -> ADP(3-) [cytosol] + glycerophosphatidylethanolamine [cytosol] + hydron [cytosol] + phosphate [cytosol] | several | - | GJBCPOIP_01696 and GJBCPOIP_01695 and GJBCPOIP_01693 and GJBCPOIP_01694 | -
sn-glycerol-3-phosphocholine transport via ABC system (periplasm) | ATP(4-) [cytosol] + choline alfoscerate [periplasm] + H2O [cytosol] -> ADP(3-) [cytosol] + choline alfoscerate [cytosol] + hydron [cytosol] + phosphate [cytosol] | several | - | GJBCPOIP_01696 and GJBCPOIP_01695 and GJBCPOIP_01693 and GJBCPOIP_01694 | -
1,2 diacylglycerol transport via flipping (periplasm to cytoplasm, n-C14:1) | 1,2-di-(7Z-tetradecenoyl)-sn-glycerol [periplasm] -> 1,2-di-(7Z-tetradecenoyl)-sn-glycerol [cytosol] | several | - | - | -
L-Prolinylglycine (Pro-Gly) transport via ABC system (periplasm) | ATP(4-) [cytosol] + H2O [cytosol] + L-prolinylglycine zwitterion [periplasm] -> ADP(3-) [cytosol] + hydron [cytosol] + phosphate [cytosol] + L-prolinylglycine zwitterion [cytosol] | several | - | GJBCPOIP_01598 and GJBCPOIP_01600 and GJBCPOIP_01602 and GJBCPOIP_01601 and GJBCPOIP_01599 | -
Fructose transport via PEP:Pyr PTS (f6p generating) (periplasm) | beta-D-fructofuranose [periplasm] + phosphonatoenolpyruvate [cytosol] -> beta-D-fructofuranose 6-phosphate(2-) [cytosol] + pyruvate [cytosol] | several | - | GJBCPOIP_03404 and GJBCPOIP_03405 and GJBCPOIP_02765 and GJBCPOIP_03403 and GJBCPOIP_02766 | -
Glucose-6-phosphate transport via phosphate antiport (periplasm) | D-glucopyranose 6-phosphate(2-) [periplasm] + 2 phosphate [cytosol] -> D-glucopyranose 6-phosphate(2-) [cytosol] + 2 phosphate [periplasm] | several | - | GJBCPOIP_01462 | -
(S)-Propane-1,2-diol facilitated transport (periplasm) | (S)-propane-1,2-diol [periplasm] <-> (S)-propane-1,2-diol [cytosol] | several | - | - | -
D-glucosamine transport via PEP:Pyr PTS (periplasm) | 2-ammonio-2-deoxy-D-glucopyranose [periplasm] + phosphonatoenolpyruvate [cytosol] -> alpha-D-glucosamine 6-phosphate(1-) [cytosol] + pyruvate [cytosol] | several | - | GJBCPOIP_02766 and GJBCPOIP_02765 and GJBCPOIP_03403 and GJBCPOIP_03405 and GJBCPOIP_03404 | -
(R)-Propane-1,2-diol facilitated transport (periplasm) | (R)-propane-1,2-diol [periplasm] <-> (R)-propane-1,2-diol [cytosol] | several | - | - | -
KDO(2)-lipid IV A transport via ABC system (periplasm) | ATP(4-) [cytosol] + H2O [cytosol] + (KDO)2-lipid IVA(6-) [cytosol] -> ADP(3-) [cytosol] + hydron [cytosol] + (KDO)2-lipid IVA(6-) [periplasm] + phosphate [cytosol] | several | - | GJBCPOIP_04330 | -
Fructose-6-phosphate transport via phosphate antiport (periplasm) | beta-D-fructofuranose 6-phosphate(2-) [periplasm] + 2 phosphate [cytosol] -> beta-D-fructofuranose 6-phosphate(2-) [cytosol] + 2 phosphate [periplasm] | several | - | GJBCPOIP_01462 | -
propanal transport via channel (periplasm) | propanal [cytosol] <-> propanal [periplasm] | several | - | - | -
D-Glucosamine 6-phosphate transport via phosphate antiport (periplasm) | alpha-D-glucosamine 6-phosphate(1-) [periplasm] + 2 phosphate [cytosol] -> alpha-D-glucosamine 6-phosphate(1-) [cytosol] + 2 phosphate [periplasm] | several | - | GJBCPOIP_01462 | -
phosphatidylethanolamine transport via ABC system (n-C16:0, periplasm) | ATP(4-) [cytosol] + H2O [cytosol] + 1,2-dihexadecanoyl-sn-glycero-3-phosphoethanolamine zwitterion [cytosol] -> ADP(3-) [cytosol] + hydron [cytosol] + 1,2-dihexadecanoyl-sn-glycero-3-phosphoethanolamine zwitterion [periplasm] + phosphate [cytosol] | several | - | GJBCPOIP_04330 | -
1,2 diacylglycerol transport via flipping (periplasm to cytoplasm, n-C14:0) | 1,2 ditetradecanoylglycerol [periplasm] -> 1,2 ditetradecanoylglycerol [cytosol] | several | - | - | -
1,2 diacylglycerol transport via flipping (periplasm to cytoplasm, n-C16:0) | 1,2-dipalmitoyl-sn-glycerol [periplasm] -> 1,2-dipalmitoyl-sn-glycerol [cytosol] | several | - | - | -
1,2 diacylglycerol transport via flipping (periplasm to cytoplasm, n-C18:0) | 1,2-dioctadecanoyl-sn-glycerol [periplasm] -> 1,2-dioctadecanoyl-sn-glycerol [cytosol] | several | - | - | -
phosphatidate transport via ABC system (n-C14:0, periplasm) | ATP(4-) [cytosol] + H2O [cytosol] + 1,2-dimyrsitoylphosphatidate(2-) [cytosol] -> ADP(3-) [cytosol] + hydron [cytosol] + 1,2-dimyrsitoylphosphatidate(2-) [periplasm] + phosphate [cytosol] | several | - | GJBCPOIP_04330 | -
1,2 diacylglycerol transport via flipping (periplasm to cytoplasm, n-C12:0) | 1,2-dilauroyl-sn-glycerol [periplasm] -> 1,2-dilauroyl-sn-glycerol [cytosol] | several | - | - | -
2-Acyl-sn-glycero-3-phosphoethanolamine (n-C14:0) transporter via facilitated diffusion (periplasm) | PE(0:0/14:0) [periplasm] -> PE(0:0/14:0) [cytosol] | several | - | GJBCPOIP_02318 | -
2-Acyl-sn-glycero-3-phosphoethanolamine (n-C16:0) transporter via facilitated diffusion (periplasm) | 2-hexadecanoyl-sn-glycero-3-phosphoethanolamine zwitterion [periplasm] -> 2-hexadecanoyl-sn-glycero-3-phosphoethanolamine zwitterion [cytosol] | several | - | GJBCPOIP_02318 | -
2-Acyl-sn-glycero-3-phosphoethanolamine (n-C18:0) transporter via facilitated diffusion (periplasm) | 2-octadecanoyl-sn-glycero-3-phosphoethanolamine [periplasm] -> 2-octadecanoyl-sn-glycero-3-phosphoethanolamine [cytosol] | several | - | GJBCPOIP_02318 | -
phosphatidylethanolamine transport via ABC system (n-C18:0, periplasm) | ATP(4-) [cytosol] + H2O [cytosol] + 1,2-distearoylphosphatidylethanolamine zwitterion [cytosol] -> ADP(3-) [cytosol] + hydron [cytosol] + 1,2-distearoylphosphatidylethanolamine zwitterion [periplasm] + phosphate [cytosol] | several | - | GJBCPOIP_04330 | -
L-Cysteinylglycine (Cys-Gly) transport via ABC system (periplasm) | ATP(4-) [cytosol] + L-cysteinylglycine zwitterion [periplasm] + H2O [cytosol] -> ADP(3-) [cytosol] + L-cysteinylglycine zwitterion [cytosol] + hydron [cytosol] + phosphate [cytosol] | several | - | GJBCPOIP_01598 and GJBCPOIP_01600 and GJBCPOIP_01599 and GJBCPOIP_01602 and GJBCPOIP_01601 | -
1,2 diacylglycerol transport via flipping (periplasm to cytoplasm, n-C16:1) | 1,2-di-palmitoleoyl-2-sn-glycerol [periplasm] -> 1,2-di-palmitoleoyl-2-sn-glycerol [cytosol] | several | - | - | -
1,2 diacylglycerol transport via flipping (periplasm to cytoplasm, n-C18:1) | 1,2-di-[(11Z)-octadecenoyl]glycerol [periplasm] -> 1,2-di-[(11Z)-octadecenoyl]glycerol [cytosol] | several | - | - | -
Na+/Propionate symporter (periplasm) | sodium(1+) [periplasm] + propionate [periplasm] -> sodium(1+) [cytosol] + propionate [cytosol] | several | - | GJBCPOIP_04229 | -
D-xylonate reversible tranposrt (periplasm) | D-xylonate [periplasm] <-> D-xylonate [cytosol] | several | - | - | -
2-Deoxy-D-glucose transport via PEP:Pyr PTS (periplasm) | 2-deoxy-D-glucopyranose [periplasm] + phosphonatoenolpyruvate [cytosol] -> 2-deoxy-D-glucopyranose 6-phosphate(2-) [cytosol] + pyruvate [cytosol] | several | - | GJBCPOIP_02766 and GJBCPOIP_03405 and GJBCPOIP_03403 and GJBCPOIP_02765 and GJBCPOIP_03404 | -
arbutin transport via PEP:Pyr PTS (periplasm) | hydroquinone O-beta-D-glucopyranoside [periplasm] + phosphonatoenolpyruvate [cytosol] -> arbutin 6-phosphate(2-) [cytosol] + pyruvate [cytosol] | several | - | (GJBCPOIP_01407 and GJBCPOIP_02765 and GJBCPOIP_02766) or (GJBCPOIP_02452 and GJBCPOIP_02765 and GJBCPOIP_02766) | -
pyridoxal import | pyridoxal [periplasm] -> pyridoxal [cytosol] | several | - | - | -
Na+/ 2,3-Dioxo-L-gulonate symport (periplasm) | 2,3-diketogulonate [periplasm] + sodium(1+) [periplasm] -> 2,3-diketogulonate [cytosol] + sodium(1+) [cytosol] | several | - | GJBCPOIP_01560 and GJBCPOIP_01558 and GJBCPOIP_01559 | -
pyridoxine import | pyridoxine [periplasm] -> pyridoxine [cytosol] | several | - | - | -
pyridoxamine import | pyridoxaminium(1+) [periplasm] -> pyridoxaminium(1+) [cytosol] | several | - | - | -
chitobiose transport via PEP:Pyr PTS (periplasm) | N,N'-diacetylchitobiose [periplasm] + phosphonatoenolpyruvate [cytosol] -> diacetylchitobiose-6'-phosphate(2-) [cytosol] + pyruvate [cytosol] | several | - | GJBCPOIP_03480 and GJBCPOIP_03481 and GJBCPOIP_03482 and GJBCPOIP_02766 and GJBCPOIP_02765 | -
F- efflux transport | fluoride [cytosol] -> fluoride [periplasm] | several | - | GJBCPOIP_00045 | -
Quinate transport (periplasm) | (-)-quinic acid [periplasm] <-> (-)-quinic acid [cytosol] | several | - | - | -
sn-Glycerol 2-phosphate transport via ABC system (periplasm) | ATP(4-) [cytosol] + glycerol 2-phosphate(2-) [periplasm] + H2O [cytosol] -> ADP(3-) [cytosol] + glycerol 2-phosphate(2-) [cytosol] + hydron [cytosol] + phosphate [cytosol] | several | - | GJBCPOIP_01696 and GJBCPOIP_01693 and GJBCPOIP_01695 and GJBCPOIP_01694 | -
cystine efflux transport | L-cystine [cytosol] -> L-cystine [periplasm] | several | - | GJBCPOIP_01180 | -
pseudouridine transport via permease | pseudouridine [periplasm] -> pseudouridine [cytosol] | several | - | GJBCPOIP_03002 | -
Methane Transport(periplasm) | methane [cytosol] -> methane [periplasm] | several | - | - | -
copper transport out via permease (no H+) | copper(1+) [cytosol] -> copper(1+) [periplasm] | several | - | GJBCPOIP_01839 or GJBCPOIP_00171 or GJBCPOIP_03940 or GJBCPOIP_00095 or GJBCPOIP_00930 or GJBCPOIP_02218 or GJBCPOIP_04480 | -
CO2 transporter via diffusion (periplasm) | CO2 [periplasm] <-> CO2 [cytosol] | several | - | none (spontaneous) | -
acetaldehyde reversible transport (periplasm) | acetaldehyde [periplasm] <-> acetaldehyde [cytosol] | several | - | none (spontaneous) | -
formaldehyde transport via diffusion (periplasm) | formaldehyde [periplasm] <-> formaldehyde [cytosol] | several | - | none (spontaneous) | -
h2s transport (periplasm) | hydrogen sulfide [cytosol] -> hydrogen sulfide [periplasm] | several | - | none (spontaneous) | -
hydrogen transport diffusion (periplasm) | dihydrogen [periplasm] <-> dihydrogen [cytosol] | several | - | none (spontaneous) | -
Methanol reversible transport via diffusion (periplasm) | methanol [periplasm] <-> methanol [cytosol] | several | - | none (spontaneous) | -
ethanol reversible transport via diffusion (periplasm) | ethanol [periplasm] <-> ethanol [cytosol] | several | - | none (spontaneous) | -
Dimethyl sulfoxide transport via diffusion (periplasm) | dimethyl sulfoxide [periplasm] <-> dimethyl sulfoxide [cytosol] | several | - | none (spontaneous) | -
D-allose transport via ABC system (periplasm) | aldehydo-D-allose [periplasm] + ATP(4-) [cytosol] + H2O [cytosol] -> ADP(3-) [cytosol] + aldehydo-D-allose [cytosol] + hydron [cytosol] + phosphate [cytosol] | several | - | GAP | -
Galactitol transport via PEP:Pyr PTS (periplasm) | galactitol [periplasm] + phosphonatoenolpyruvate [cytosol] -> galactitol 1-phosphate(2-) [cytosol] + pyruvate [cytosol] | several | - | GAP | -
2,3-dihydroxypropane 1-sulfonate transporter | 3-sulfopropanediol(1-) [cytosol] -> 3-sulfopropanediol(1-) [periplasm] | several | - | GAP | -
sulfoquinovose transporter | 6-sulfo-alpha-D-quinovose(1-) [periplasm] -> 6-sulfo-alpha-D-quinovose(1-) [cytosol] | several | - | GAP | -
methylpshophonic acid abc transporter | ATP(4-) [cytosol] + H2O [cytosol] + methylphosphonate(1-) [periplasm] -> ADP(3-) [cytosol] + hydron [cytosol] + methylphosphonate(1-) [cytosol] + phosphate [cytosol] | several | - | GAP | -
L-valine transport via ABC system (periplasm) | ATP(4-) [cytosol] + H2O [cytosol] + L-valine zwitterion [periplasm] -> ADP(3-) [cytosol] + hydron [cytosol] + phosphate [cytosol] + L-valine zwitterion [cytosol] | several | - | GJBCPOIP_01689 and GJBCPOIP_01690 and GJBCPOIP_01686 and GJBCPOIP_01691 and GJBCPOIP_01692 | -
L-valine transport out via proton antiport (periplasm) | hydron [periplasm] + L-valine zwitterion [cytosol] -> hydron [cytosol] + L-valine zwitterion [periplasm] | several | - | (GJBCPOIP_02484 and GJBCPOIP_02485) or GJBCPOIP_00948 | -
L-valine reversible transport via proton symport (periplasm) | hydron [periplasm] + L-valine zwitterion [periplasm] -> hydron [cytosol] + L-valine zwitterion [cytosol] | several | - | GJBCPOIP_00234 | -
L-alanine transport via ABC system (periplasm) | L-alanine [periplasm] + ATP(4-) [cytosol] + H2O [cytosol] -> ADP(3-) [cytosol] + L-alanine [cytosol] + hydron [cytosol] + phosphate [cytosol] | several | - | GJBCPOIP_01692 and GJBCPOIP_01690 and GJBCPOIP_01691 and GJBCPOIP_01686 and GJBCPOIP_01689 | -
L-alanine export via facilited diffusion | L-alanine [cytosol] -> L-alanine [periplasm] | several | - | GJBCPOIP_02496 | -
L-alanine transport in via sodium symport (periplasm) | L-alanine [periplasm] + sodium(1+) [periplasm] -> L-alanine [cytosol] + sodium(1+) [cytosol] | several | - | GJBCPOIP_00707 | -
L-alanine transport in via proton symport (periplasm) | L-alanine [periplasm] + hydron [periplasm] -> L-alanine [cytosol] + hydron [cytosol] | several | - | GJBCPOIP_00873 or GJBCPOIP_00959 | -
L-cysteine uptake via ABC system (periplasm) | ATP(4-) [cytosol] + L-cysteine zwitterion [periplasm] + H2O [cytosol] -> ADP(3-) [cytosol] + L-cysteine zwitterion [cytosol] + hydron [cytosol] + phosphate [cytosol] | several | 3.6.3.21 | GJBCPOIP_03305 and GJBCPOIP_03303 and GJBCPOIP_03306 | -
L-cysteine export via ABC system (cytoplasm to periplasm) | ATP(4-) [cytosol] + L-cysteine zwitterion [cytosol] + H2O [cytosol] -> ADP(3-) [cytosol] + L-cysteine zwitterion [periplasm] + hydron [cytosol] + phosphate [cytosol] | several | 3.6.3.21 | GJBCPOIP_04357 and GJBCPOIP_04358 | -
L-cysteine export via facilitated transport | L-cysteine zwitterion [cytosol] -> L-cysteine zwitterion [periplasm] | several | - | GJBCPOIP_02556 or GJBCPOIP_03704 | -
L-leucine transport via ABC system (periplasm) | ATP(4-) [cytosol] + H2O [cytosol] + L-leucine zwitterion [periplasm] -> ADP(3-) [cytosol] + hydron [cytosol] + L-leucine zwitterion [cytosol] + phosphate [cytosol] | several | - | (GJBCPOIP_01691 and GJBCPOIP_01686 and GJBCPOIP_01689 and GJBCPOIP_01692 and GJBCPOIP_01690) or (GJBCPOIP_01688 and GJBCPOIP_01690 and GJBCPOIP_01691 and GJBCPOIP_01689 and GJBCPOIP_01692) | -
L-leucine transport out via proton antiport (periplasm) | hydron [periplasm] + L-leucine zwitterion [cytosol] -> hydron [cytosol] + L-leucine zwitterion [periplasm] | several | - | GJBCPOIP_03425 or GJBCPOIP_00948 | -
L-leucine reversible transport via proton symport (periplasm) | hydron [periplasm] + L-leucine zwitterion [periplasm] -> hydron [cytosol] + L-leucine zwitterion [cytosol] | several | - | GJBCPOIP_00234 | -
L-methionine transport via ABC system (periplasm) | ATP(4-) [cytosol] + H2O [cytosol] + L-methionine [periplasm] -> ADP(3-) [cytosol] + hydron [cytosol] + L-methionine [cytosol] + phosphate [cytosol] | several | - | GJBCPOIP_00521 and GJBCPOIP_00522 and GJBCPOIP_00520 | -
L-methionine tranport out via proton antiport (periplasm) | hydron [periplasm] + L-methionine [cytosol] -> hydron [cytosol] + L-methionine [periplasm] | several | - | GJBCPOIP_03425 or GJBCPOIP_00948 | -
L-serine via sodium symport (periplasm) | sodium(1+) [periplasm] + L-serine [periplasm] -> sodium(1+) [cytosol] + L-serine [cytosol] | several | - | GJBCPOIP_02035 | -
L-serine export via facilitated transport | L-serine [cytosol] -> L-serine [periplasm] | several | - | GJBCPOIP_03704 | -
L-serine reversible transport via proton symport (periplasm) | hydron [periplasm] + L-serine [periplasm] -> hydron [cytosol] + L-serine [cytosol] | several | - | GJBCPOIP_02363 or GJBCPOIP_02006 | -
L-isoleucine transport via ABC system (periplasm) | ATP(4-) [cytosol] + H2O [cytosol] + L-isoleucine zwitterion [periplasm] -> ADP(3-) [cytosol] + hydron [cytosol] + L-isoleucine zwitterion [cytosol] + phosphate [cytosol] | several | - | GJBCPOIP_01690 and GJBCPOIP_01691 and GJBCPOIP_01686 and GJBCPOIP_01689 and GJBCPOIP_01692 | -
L-isoleucine transport out via proton antiport (periplasm) | hydron [periplasm] + L-isoleucine zwitterion [cytosol] -> hydron [cytosol] + L-isoleucine zwitterion [periplasm] | several | - | GJBCPOIP_00948 | -
L-isoleucine reversible transport via proton symport (periplasm) | hydron [periplasm] + L-isoleucine zwitterion [periplasm] -> hydron [cytosol] + L-isoleucine zwitterion [cytosol] | several | - | GJBCPOIP_00234 | -
spermidine transport via ABC system (periplasm) | ATP(4-) [cytosol] + H2O [cytosol] + spermidine(3+) [periplasm] -> ADP(3-) [cytosol] + hydron [cytosol] + phosphate [cytosol] + spermidine(3+) [cytosol] | several | 3.6.3.31 | (GJBCPOIP_04132 and GJBCPOIP_04130 and GJBCPOIP_04131 and GJBCPOIP_04129) or (GJBCPOIP_03803 and GJBCPOIP_03804 and GJBCPOIP_03805 and GJBCPOIP_03806) | -
spermidine transport out via proton antiport (periplasm) | hydron [periplasm] + spermidine(3+) [cytosol] -> hydron [cytosol] + spermidine(3+) [periplasm] | several | - | GJBCPOIP_03620 and GJBCPOIP_03621 | -
Reduced glutathione via ABC system (periplasm) | ATP(4-) [cytosol] + glutathionate(1-) [periplasm] + H2O [cytosol] -> ADP(3-) [cytosol] + glutathionate(1-) [cytosol] + hydron [cytosol] + phosphate [cytosol] | several | - | GJBCPOIP_04457 and GJBCPOIP_04458 and GJBCPOIP_04459 and GJBCPOIP_04456 | -
glutathione export via ABC system (cytoplasm to periplasm) | ATP(4-) [cytosol] + glutathionate(1-) [cytosol] + H2O [cytosol] -> ADP(3-) [cytosol] + glutathionate(1-) [periplasm] + hydron [cytosol] + phosphate [cytosol] | several | - | GJBCPOIP_04358 and GJBCPOIP_04357 | -
glycine transport in via sodium symport (periplasm) | glycine [periplasm] + sodium(1+) [periplasm] -> glycine [cytosol] + sodium(1+) [cytosol] | several | - | GJBCPOIP_00707 | -
glycine transport via facillitated diffusion | glycine [cytosol] <-> glycine [periplasm] | several | - | GJBCPOIP_01196 | -
glycine transport in via proton symport (periplasm) | glycine [periplasm] + hydron [periplasm] -> glycine [cytosol] + hydron [cytosol] | several | - | GJBCPOIP_03422 or GJBCPOIP_00873 | -
beta-alanine transport in via proton symport (periplasm) | beta-alanine [periplasm] + hydron [periplasm] -> beta-alanine [cytosol] + hydron [cytosol] | several | - | GJBCPOIP_00873 | -
D-alanine transport in via proton symport (periplasm) | D-alanine [periplasm] + hydron [periplasm] -> D-alanine [cytosol] + hydron [cytosol] | several | - | GJBCPOIP_00873 | -
L-galactonate transport via proton symport (periplasm) | L-galactonate [periplasm] + hydron [periplasm] -> L-galactonate [cytosol] + hydron [cytosol] | several | - | GJBCPOIP_00761 | -
thymine transport out via proton antiport (periplasm) | hydron [periplasm] + thymine [cytosol] -> hydron [cytosol] + thymine [periplasm] | several | - | - | -
ethanolamine transport in via proton symport | ethanolaminium(1+) [periplasm] + hydron [periplasm] -> ethanolaminium(1+) [cytosol] + hydron [cytosol] | several | - | - | -
L-alanyl-L-glutamate transport in via proton symport (periplasm) | L-alanyl-L-glutamate(1-) [periplasm] + hydron [periplasm] -> L-alanyl-L-glutamate(1-) [cytosol] + hydron [cytosol] | several | - | GJBCPOIP_03585 or GJBCPOIP_01653 or GJBCPOIP_00959 or GJBCPOIP_04580 | -
L-alanyl-D-glutamate transport in via proton symport (periplasm) | L-alanyl-D-glutamate(1-) [periplasm] + hydron [periplasm] -> L-alanyl-D-glutamate(1-) [cytosol] + hydron [cytosol] | several | - | GJBCPOIP_04580 or GJBCPOIP_03585 or GJBCPOIP_01653 or GJBCPOIP_00959 | -
Biotin transport via proton symport (periplasm) | biotinate [periplasm] + hydron [periplasm] -> biotinate [cytosol] + hydron [cytosol] | several | - | - | -
D-tartrate transport via proton symport (3 H) (periplasm) | 3 hydron [periplasm] + D-tartrate(2-) [periplasm] -> 3 hydron [cytosol] + D-tartrate(2-) [cytosol] | several | - | GJBCPOIP_00982 | -
quorum signal AI-2 exporter | (2R,4S)-2-methyltetrahydrofuran-2,3,3,4-tetrol [cytosol] -> (2R,4S)-2-methyltetrahydrofuran-2,3,3,4-tetrol [periplasm] | several | - | GJBCPOIP_03619 | -
autoinducer-2 ABC transporter | ATP(4-) [cytosol] + H2O [cytosol] + (2R,4S)-2-methyltetrahydrofuran-2,3,3,4-tetrol [periplasm] -> ADP(3-) [cytosol] + hydron [cytosol] + (2R,4S)-2-methyltetrahydrofuran-2,3,3,4-tetrol [cytosol] + phosphate [cytosol] | several | - | GJBCPOIP_03728 and GJBCPOIP_03731 and GJBCPOIP_03729 and GJBCPOIP_03730 | -
cholate transport via proton antiport | Cholate c [cytosol] + hydron [periplasm] -> Cholate c [periplasm] + hydron [cytosol] | several | - | GJBCPOIP_00781 | -
4-hydroxybenzoate transport out via antiporter | 4-hydroxybenzoate [cytosol] + hydron [periplasm] -> 4-hydroxybenzoate [periplasm] + hydron [cytosol] | several | - | GJBCPOIP_01889 and GJBCPOIP_01888 | -
uric acid transporter | hydron [periplasm] + 7H-purine-2,6,8-triol [periplasm] -> hydron [cytosol] + 7H-purine-2,6,8-triol [cytosol] | several | - | GJBCPOIP_02254 | -
uridine transport in via proton symport (periplasm) | hydron [periplasm] + uridine [periplasm] -> hydron [cytosol] + uridine [cytosol] | several | - | GAP | -
S-methylmethionine permease (periplasm) | hydron [periplasm] + S-methyl-L-methionine [periplasm] -> hydron [cytosol] + S-methyl-L-methionine [cytosol] | several | - | GAP | -
Fructoselysine transport via proton symport (periplasm) | fructosyllysine(1+) [periplasm] + hydron [periplasm] -> fructosyllysine(1+) [cytosol] + hydron [cytosol] | several | - | GAP | -
psicoselysine transport via proton symport (periplasm) | hydron [periplasm] + psicosyllysine(1+) [periplasm] -> hydron [cytosol] + psicosyllysine(1+) [cytosol] | several | - | GAP | -

Subsystem: Transport, Inner Membrane